Clostridium_innocuum_HFG2 (aitorres2/Analysis-of-Metabolic-Interactions-in-a-Synthetic-Consortium-Including-Butyrogenic-Gut-Microbes): L-glutamine biosynthesis III
Organism: [Clostridium] innocuum
13 reactions and 6 genes.

1. ATP:pyruvate,phosphate phosphotransferase, EC 2.7.9.1
   Phosphate + Pyruvate + ATP → PPi + 2 H+ + AMP + Phosphoenolpyruvate  (cytosol)
   Genes: contig_4_160071_157504

2. L-Glutamate:ammonia ligase (ADP-forming), EC 6.3.1.2
   NH3 + ATP + L-Glutamate → Phosphate + H+ + ADP + L-Glutamine  (cytosol)
   Genes: contig_3_165711_164452 or contig_58_85261_84059

3. acetyl-CoA:oxaloacetate C-acetyltransferase (thioester-hydrolysing), EC 2.3.3.16, 2.3.3.1, 4.1.3.7
   H2O + Acetyl-CoA + Oxaloacetate → H+ + CoA + Citrate  (cytosol)
   Genes: contig_58_238409_239773

4. citrate hydroxymutase, EC 4.2.1.3, 4.2.1.4
   Citrate ⇌ Isocitrate  (cytosol)
   Genes: contig_30_21359_19449

5. Isocitrate:NAD+ oxidoreductase (decarboxylating), EC 1.1.1.286, 1.1.1.41
   NAD + Isocitrate → CO2 + NADH + 2-Oxoglutarate  (cytosol)
   Genes: contig_30_22822_23814

6. isocitrate hydro-lyase (cis-aconitate-forming), EC 4.2.1.3, 4.2.1.4
   Isocitrate ⇌ H2O + cis-Aconitate  (cytosol)
   Genes: contig_30_21359_19449

7. citrate hydro-lyase (cis-aconitate-forming), EC 4.2.1.3, 4.2.1.4
   Citrate ⇌ H2O + cis-Aconitate  (cytosol)
   Genes: contig_30_21359_19449

8. isocitrate hydro-lyase (cis-aconitate-forming), EC 4.2.1.3, 4.2.1.4
   D-threo-Isocitric acid ⇌ H2O + cis-Aconitate  (cytosol)
   Genes: contig_30_21359_19449

9. isocitrate hydro-lyase (cis-aconitate-forming), EC 4.2.1.3, 4.2.1.4
   D-erythro-Isocitric acid ⇌ H2O + cis-Aconitate  (cytosol)
   Genes: contig_30_21359_19449

10. citrate hydroxymutase, EC 4.2.1.3, 4.2.1.4
   Citrate ⇌ D-threo-Isocitric acid  (cytosol)
   Genes: contig_30_21359_19449

11. citrate hydroxymutase, EC 4.2.1.3, 4.2.1.4
   Citrate ⇌ D-erythro-Isocitric acid  (cytosol)
   Genes: contig_30_21359_19449

12. glutamine synthetase, putative, EC 6.3.1.2
   NH3 + ATP + Undecaprenyl-diphospho-N-acetylmuramoyl-(N-acetylglucosamine)-L-alanyl-D-glutamyl-L-lysyl-D-alanyl-D-alanine → Phosphate + H+ + ADP + Undecaprenyl-diphospho-N-acetylmuramoyl-(N-acetylglucosamine)-L-alanyl-D-glutaminyl-L-lysyl-D-alanyl-D-alanine  (cytosol)
   Genes: contig_3_165711_164452 or contig_58_85261_84059

13. glutamine synthetase, putative, EC 6.3.1.2
   NH3 + ATP + Undecaprenyl-diphospho-N-acetylmuramoyl--N-acetylglucosamine-L-ala-D-glu-meso-2-6-diaminopimeloyl-D-ala-D-ala → Phosphate + H+ + ADP + Undecaprenyl-diphospho-N-acetylmuramoyl-(N-acetylglucosamine)-L-alanyl-D-glutaminyl-meso-2,6-diaminopimeloyl-D-alanyl-D-alanine  (cytosol)
   Genes: contig_3_165711_164452 or contig_58_85261_84059